A KEGG organism pathway
Organism: Actinoplanes sp. OR16 (Prokaryotes > Bacteria > Actinomycetota > Actinoplanes)
Genes are placed on KEGG's reference pathway by orthology. The organism may not use every step.
Only part of this genome's gene assignments is listed here.

## Genes
- secA_1 (ACTI_29420): preprotein translocase subunit SecA [K03070; EC 7.4.2.8]
- secA_2 (ACTI_79410): preprotein translocase subunit SecA [K03070; EC 7.4.2.8]
- ACTI_26660: preprotein translocase subunit SecE [K03073]
- secF (ACTI_03010): preprotein translocase subunit SecF [K03074]
- ACTI_37300: preprotein translocase subunit SecG [K03075]
- secY (ACTI_27020): preprotein translocase subunit SecY [K03076]
- ffh (ACTI_10530): signal recognition particle subunit SRP54 [K03106; EC 3.6.5.4]
- ftsY (ACTI_10700): fused signal recognition particle receptor [K03110]
- ACTI_78730: sec-independent protein translocase protein TatA [K03116]
- ACTI_15690: sec-independent protein translocase protein TatB [K03117]
- tatC (ACTI_78720): sec-independent protein translocase protein TatC [K03118]
- yajC (ACTI_03030): preprotein translocase subunit YajC [K03210]
- ACTI_57850: hypothetical protein [K03217]

Name of this pathway: Bacterial secretion system - Actinoplanes sp. OR16
KEGG pathway acte03070
Class: Environmental Information Processing > Membrane transport

Gram-negative bacteria secrete a wide range of proteins whose functions include biogenesis of organelles, such as pilli and flagella, nutrient acquisition, virulence, and efflux of drugs and other toxins. Six distinct secretion systems have been shown to mediate protein export through the inner and outer membranes of Gram-negative bacteria. These pathways are highly conserved throughout the Gram-negative bacterial species. In Gram-positive bacteria, secreted proteins are commonly translocated across the single membrane by the Sec pathway or the two-arginine (Tat) pathway.
